Pathway: Tryptophan metabolism - Rahnella aceris ZF458
KEGG pathway race00380
Organism: Rahnella aceris ZF458 (Prokaryotes > Bacteria > Enterobacteria > Rahnella)
Projected from a reference pathway through KEGG orthologs, so not all of it need apply to this organism.
Class: Metabolism > Amino acid metabolism

## Reactions
* 3-Hydroxyanthranilate => Cinnavalininate. 2 3-Hydroxyanthranilate + 4 Oxygen <=> Cinnavalininate + 2 Superoxide + 2 Hydrogen peroxide + 2 H+ (R02670, EC 1.11.1.21, 1.11.1.6). Catalysed by catalase: JHW33_00920, katE (JHW33_15215); catalase-peroxidase: katG (JHW33_03655).
* Indole-3-acetaldehyde => Indole-3-acetate. Indole-3-acetaldehyde + NAD+ + H2O <=> Indole-3-acetate + NADH + H+ (R02678, EC 1.2.1.3). Catalysed by aldehyde dehydrogenase (NAD+): JHW33_22670, JHW33_23105.
* 2-Oxoadipate => Glutaryl-CoA. 2-Oxoadipate + CoA + NAD+ <=> Glutaryl-CoA + CO2 + NADH + H+ (R01933, EC 1.2.1.-). Catalysed by dihydrolipoyl dehydrogenase: lpdA (JHW33_12720); 2-oxoglutarate dehydrogenase E2 component (dihydrolipoamide succinyltransferase): odhB (JHW33_09930).
* Crotonoyl-CoA => (S)-3-Hydroxybutanoyl-CoA. (S)-3-Hydroxybutanoyl-CoA <=> Crotonoyl-CoA + H2O (R03026, EC 4.2.1.17). Catalysed by 3-hydroxyacyl-CoA dehydrogenase / enoyl-CoA hydratase / 3-hydroxybutyryl-CoA epimerase: fadJ (JHW33_00545); 3-hydroxyacyl-CoA dehydrogenase / enoyl-CoA hydratase / 3-hydroxybutyryl-CoA epimerase / enoyl-CoA isomerase: fadB (JHW33_15135).
* (S)-3-Hydroxybutanoyl-CoA => Acetoacetyl-CoA. (S)-3-Hydroxybutanoyl-CoA + NAD+ <=> Acetoacetyl-CoA + NADH + H+ (R01975, EC 1.1.1.35). Catalysed by 3-hydroxyacyl-CoA dehydrogenase / enoyl-CoA hydratase / 3-hydroxybutyryl-CoA epimerase: fadJ; 3-hydroxyacyl-CoA dehydrogenase / enoyl-CoA hydratase / 3-hydroxybutyryl-CoA epimerase / enoyl-CoA isomerase: fadB.
* 5-Hydroxyindoleacetaldehyde => 5-Hydroxyindoleacetate. 5-Hydroxyindoleacetaldehyde + NAD+ + H2O <=> 5-Hydroxyindoleacetate + H+ + NADH (R04903, EC 1.2.1.3). Catalysed by aldehyde dehydrogenase (NAD+): JHW33_22670, JHW33_23105.
